Sulfur relay system - Staphylococcus aureus M1 (MRSA)
KEGG pathway saum04122
Organism: Staphylococcus aureus M1 (MRSA) (Prokaryotes > Bacteria > Bacilli > Staphylococcus)
Genes are placed on KEGG's reference pathway by orthology. The organism may not use every step.
Class: Genetic Information Processing > Folding, sorting and degradation

[Interactions and regulation (reference wiring, genes placed by orthology)]
  BN843_23080 [moaD] binds BN843_23140 [moeB].
  BN843_23080 [moaD] activates BN843_23090 [MOCS2B].
  BN843_16240 [iscS]/BN843_17190 [iscS] activates BN843_23140 [moeB].
  BN843_16240 [iscS]/BN843_17190 [iscS] activates BN843_17180 [thiI].

[Genes]
  BN843_16240: Cysteine desulfurase [K04487; EC 2.8.1.7]
  BN843_17190: Cysteine desulfurase [K04487; EC 2.8.1.7]
  BN843_16230: tRNA-specific 2-thiouridylase MnmA [K00566; EC 2.8.1.13]
  BN843_23090: Molybdenum cofactor biosynthesis protein MoaE [K03635; EC 2.8.1.12]
  BN843_23060: Molybdenum cofactor biosynthesis protein MoaA [K03639; EC 4.1.99.22]
  BN843_23080: Molybdenum cofactor biosynthesis protein MoaD [K03636]
  BN843_23140: Molybdopterin biosynthesis protein MoeB [K21029; EC 2.7.7.80]
  BN843_23120: Molybdenum cofactor biosynthesis protein MoaC [K03637; EC 4.6.1.17]
  BN843_23130: Molybdenum cofactor biosynthesis protein MoaB [K03638; EC 2.7.7.75]
  BN843_17180: tRNA S(4)U 4-thiouridine synthase (former ThiI) [K03151; EC 2.8.1.4]
